ammonia assimilation cycle III in an organism or community that the file does not name
Subsystem of GCA_000018045.1 (dienerlab/2026_strain_course), a genome-scale metabolic model of an organism or community that the file does not name. It holds 8 reactions and 9 genes.

- H2O + L-Asparagine => NH3 + L-Aspartate in the cytosol. L-Asparagine amidohydrolase (EC 3.5.1.38, 3.5.1.1), encoded by CP000822_1_635 or CP000822_1_1492.
- L-Aspartate => NH3 + Fumarate in the cytosol. L-Aspartate ammonia-lyase (EC 4.3.1.1), encoded by CP000822_1_635 or CP000822_1_1350 or CP000822_1_1492 or CP000822_1_3078.
- H2O + D-Glutamine => NH3 + D-Glutamate in the cytosol. D-Glutamine amidohydrolase (EC 3.5.1.38, 3.5.1.1), encoded by CP000822_1_635 or CP000822_1_1492.
- NH3 + ATP + Undecaprenyl-diphospho-N-acetylmuramoyl-(N-acetylglucosamine)-L-alanyl-D-glutamyl-L-lysyl-D-alanyl-D-alanine => Phosphate + H+ + ADP + Undecaprenyl-diphospho-N-acetylmuramoyl-(N-acetylglucosamine)-L-alanyl-D-glutaminyl-L-lysyl-D-alanyl-D-alanine in the cytosol. glutamine synthetase, putative (EC 6.3.1.2), encoded by CP000822_1_2612.
- NH3 + ATP + Undecaprenyl-diphospho-N-acetylmuramoyl--N-acetylglucosamine-L-ala-D-glu-meso-2-6-diaminopimeloyl-D-ala-D-ala => Phosphate + H+ + ADP + Undecaprenyl-diphospho-N-acetylmuramoyl-(N-acetylglucosamine)-L-alanyl-D-glutaminyl-meso-2,6-diaminopimeloyl-D-alanyl-D-alanine in the cytosol. glutamine synthetase, putative (EC 6.3.1.2), encoded by CP000822_1_2612.
- H2O + NADP + L-Glutamate <=> H+ + NH3 + NADPH + 2-Oxoglutarate in the cytosol. L-Glutamate:NADP+ oxidoreductase (deaminating) (EC 1.4.1.3, 1.4.1.4), encoded by ((CP000822_1_269 or CP000822_1_3837) and CP000822_1_3836) or CP000822_1_1487.
- NH3 + ATP + L-Glutamate => Phosphate + H+ + ADP + L-Glutamine in the cytosol. L-Glutamate:ammonia ligase (ADP-forming) (EC 6.3.1.2), encoded by CP000822_1_2612.
- H2O + L-Glutamine => NH3 + L-Glutamate in the cytosol. L-Glutamine amidohydrolase (EC 3.5.1.38, 3.5.1.1), encoded by CP000822_1_635 or CP000822_1_1492.

Genes: CP000822_1_269, CP000822_1_3837, CP000822_1_3836, CP000822_1_1487, CP000822_1_2612, CP000822_1_635, CP000822_1_1492, CP000822_1_1350, CP000822_1_3078